G_Purine metabolism in an organism or community that the file does not name
Subsystem of H. lacustris strain haep (asaldivar93/haematococcus_lacustris), a genome-scale metabolic model of an organism or community that the file does not name. It holds 47 reactions and 20 genes.

reaction | equation | compartment | EC | gene rule | PMID
AASPm: ATP:adenylylsulfate 3'-phosphotransferase, mitochondria | Adenosine 5'-phosphosulfate + ATP → ADP + H+ + 3'-Phosphoadenylyl sulfate | mitochondrion | 2.7.1.25 | KAL6753424.1 | -
ADPA: ADP-apyrase | ADP + H2O → AMP + H+ + Phosphate | cytoplasm | - | KAL6760378.1 | -
ADSSh: adenylosuccinate synthase, chloroplast | L-Aspartate + GTP + IMP → N6-(1,2-Dicarboxyethyl)-AMP + GDP + 3 H+ + Phosphate | chloroplast | 6.3.4.4 | KAL6751939.1 | -
ARDP: ADP-ribose diphosphatase | ADPribose + H2O → AMP + 2 H+ + alpha-D-Ribose 5-phosphate | cytoplasm | - | KAL6763309.1 | -
R5PDP: ribose-phosphate diphosphokinase | ATP + alpha-D-Ribose 5-phosphate → AMP + H+ + 5-Phospho-alpha-D-ribose 1-diphosphate | cytoplasm | - | KAL6751173.1 | -
PRDPAR: 5-phosphoribosylamine:diphosphate phospho-alpha-D-ribosyltransferase (glutamate-amidating) | L-Glutamine + H2O + 5-Phospho-alpha-D-ribose 1-diphosphate → L-Glutamate + Diphosphate + 5-Phospho-beta-D-ribosylamine | cytoplasm | - | KAL6745594.1 | -
PPRGL: phosphoribosylamine---glycine ligase | ATP + Glycine + 5-Phospho-beta-D-ribosylamine → ADP + N1-(5-Phospho-D-ribosyl)glycinamide + 2 H+ + Phosphate | cytoplasm | 6.3.4.13 | KAL6754955.1 | -
ATAH: allantoate amidinohydrolase | Allantoate + H+ + H2O ⇌ (-)-Ureidoglycolate + Urea | mitochondrion | 3.5.3.4 | - | -
UGAH: ureidoglycine aminohydrolase | H+ + H2O + Ureidoglycine ⇌ Ammonium + (-)-Ureidoglycolate | mitochondrion | 3.5.3.9 | KAL6756411.1 | -
ATAH_co2: allantoate amidinohydrolase (decarboxylating) | Allantoate + H+ + H2O → CO2 + Ammonium + Ureidoglycine | mitochondrion | 3.5.3.9 | KAL6756411.1 | -
ATAM: ATP:AMP phosphotransferase | AMP + ATP → 2 ADP | cytoplasm | - | KAL6748652.1 | -
ATAMm: ATP:AMP phosphotransferase, mitochondria | AMP + ATP → 2 ADP | mitochondrion | - | KAL6748652.1 | -
ATDAM: ATP:dAMP phosphotransferase | ATP + dAMP → ADP + dADP | cytoplasm | - | KAL6748652.1 | -
NDPK8: nucleoside-diphosphate kinase | ATP + dADP → ADP + dATP | cytoplasm | 2.7.4.6 | KAL6754216.1 | -
ATDAMm: ATP:dAMP phosphotransferase, mitochondria | ATP + dAMP → ADP + lgt-S | mitochondrion | 2.7.4.11, 2.7.4.13, 2.7.4.3 | KAL6748652.1 | -
NDPK8m: nucleoside-diphosphate kinase, mitochondria | ATP + lgt-S → ADP + dATP | mitochondrion | 2.7.4.6 | KAL6762151.1 | -
ATDGDm: ATP:dGDP phosphotransferase, mitochondria | ATP + dGDP + H+ → ADP + dGTP | mitochondrion | 2.7.4.6 | KAL6762151.1 | -
ATDGM: ATP:dGMP phosphotransferase | ATP + dGMP → ADP + dGDP | cytoplasm | - | KAL6754216.1 | -
ATDGD: ATP:dGDP phosphotransferase | ATP + dGDP → ADP + dGTP | cytoplasm | - | KAL6748652.1 | -
ATGD: ATP:GDP phosphotransferase | ATP + GDP → ADP + GTP | cytoplasm | - | - | -
ATGDm: ATP:GDP phosphotransferase, mitochondria | ATP + GDP + H+ → ADP + GTP | mitochondrion | 2.7.4.6 | KAL6762151.1 | -
ATID: ATP:IDP phosphotransferase | ATP + IDP → ADP + ITP | cytoplasm | - | KAL6754216.1 | -
NDPK9m: ATP:IDP phosphotransferase, mitochondria | ATP + IDP → ADP + ITP | mitochondrion | 2.7.4.6 | KAL6762151.1 | -
ATPPH: ATP phosphohydrolase | ATP + H2O → ADP + H+ + Phosphate | cytoplasm | - | KAL6760378.1 | -
DAOTO: 2'-Deoxyadenosine 5'-diphosphate:oxidized-thioredoxin 2'-oxidoreductase | ADP + Reduced thioredoxin → dADP + H2O + Oxidized thioredoxin | cytoplasm | - | KAL6756940.1 | -
DGOTO: 2'-Deoxyguanosine 5'-diphosphate:oxidized-thioredoxin 2'-oxidoreductase | GDP + Reduced thioredoxin → dGDP + H2O + Oxidized thioredoxin | cytoplasm | - | KAL6756940.1 | -
DGTTO: 2'-Deoxyguanosine 5'-triphosphate:oxydized-thioredoxin 2'-oxidoreductase | GTP + Reduced thioredoxin → dGTP + H2O + Oxidized thioredoxin | cytoplasm | - | KAL6756940.1 | -
GDPA: GDP-apyrase | GDP + H2O → GMP + H+ + Phosphate | cytoplasm | - | KAL6760378.1 | -
AGPT: ATP:GMP phosphotransferase | ATP + GMP → ADP + GDP | cytoplasm | - | KAL6757871.1 | -
GDTP: Guanosine 3'-diphosphate 5'-triphosphate 5'-phosphohydrolase | Guanosine 3'-diphosphate 5'-triphosphate + H2O ⇌ 2 H+ + Phosphate + Guanosine 3',5'-bis(diphosphate) | cytoplasm | 3.6.1.11, 3.6.1.40 | KAL6750673.1 | -
GTPA: GTP-apyrase | GTP + H2O → GDP + H+ + Phosphate | cytoplasm | - | KAL6760378.1 | -
IDPA: IDP-apyrase | H2O + IDP → H+ + IMP + Phosphate | cytoplasm | 3.6.1.5, 3.6.1.6, 3.6.1.64 | KAL6760378.1 | -
ADSS: adenylosuccinate synthase | L-Aspartate + GTP + IMP → N6-(1,2-Dicarboxyethyl)-AMP + GDP + 2 H+ + Phosphate | cytoplasm | 6.3.4.4 | KAL6751939.1 | -
ITPA: ITP-apyrase | H+ + IDP + Phosphate → H2O + ITP | cytoplasm | - | KAL6760378.1 | -
PAPSTYRST: 3'-Phosphoadenylylsulfate:protein-tyrosine O-sulfotransferase | 3'-Phosphoadenylyl sulfate + L-Tyrosine → Adenosine 3',5'-bisphosphate + Protein L-tyrosine sulfate | cytoplasm | - | KAL6749786.1 | -
PPRGLh: phosphoribosylamine---glycine ligase, chloroplast | ATP + Glycine + 5-Phospho-beta-D-ribosylamine → ADP + N1-(5-Phospho-D-ribosyl)glycinamide + H+ + Phosphate | chloroplast | 6.3.4.13 | KAL6754955.1 | -
PRAIC: phosphoribosylaminoimidazole carboxylase, cytosol | 5-amino-1-(5-phospho-D-ribosyl)imidazole + CO2 ⇌ 5-amino-1-(5-phospho-D-ribosyl)imidazole-4-carboxylate + 2 H+ | cytoplasm | 4.1.1.21 | KAL6765610.1 | -
PRAIS: phosphoribosylaminoimidazolesuccinocarboxamide synthase, cytosol | 5-amino-1-(5-phospho-D-ribosyl)imidazole-4-carboxylate + L-Aspartate + ATP → (S)-2-[5-Amino-1-(5-phospho-D-ribosyl)imidazole-4-carboxamido]succinate + ADP + H+ + Phosphate | cytoplasm | 6.3.3.1 | KAL6760364.1 | -
PRAICh: phosphoribosylaminoimidazole carboxylase, chloroplast | 5-amino-1-(5-phospho-D-ribosyl)imidazole + CO2 ⇌ 5-amino-1-(5-phospho-D-ribosyl)imidazole-4-carboxylate + H+ | chloroplast | 4.1.1.21 | KAL6765610.1 | -
PRAISh: phosphoribosylaminoimidazolesuccinocarboxamide synthase, chloroplast | 5-amino-1-(5-phospho-D-ribosyl)imidazole-4-carboxylate + L-Aspartate + ATP → (S)-2-[5-Amino-1-(5-phospho-D-ribosyl)imidazole-4-carboxamido]succinate + ADP + H+ + Phosphate | chloroplast | 6.3.2.6 | KAL6760364.1 | -
PRFGS: phosphoribosylformylglycinamidine synthase | ATP + N2-Formyl-N1-(5-phospho-D-ribosyl)glycinamide + L-Glutamine + H2O → ADP + 2-(Formamido)-N1-(5-phospho-D-ribosyl)acetamidine + L-Glutamate + H+ + Phosphate | cytoplasm | 6.3.5.3 | KAL6745568.1 | -
PRFGSh: phosphoribosylformylglycinamidine synthase, chloroplast | ATP + N2-Formyl-N1-(5-phospho-D-ribosyl)glycinamide + L-Glutamine + H2O → ADP + 2-(Formamido)-N1-(5-phospho-D-ribosyl)acetamidine + L-Glutamate + H+ + Phosphate | chloroplast | 6.3.5.3 | KAL6745568.1 | -
RNTR: ribonucleoside-triphosphate reductase | ATP + Reduced thioredoxin → dATP + H2O + Oxidized thioredoxin | cytoplasm | - | KAL6756940.1 | -
URO: urate oxidase | H2O + O2 + Urate → 5-Hydroxyisourate + H+ + Hydrogen peroxide | mitochondrion | 1.7.3.3 | KAL6757949.1 | -
HIUH: hydroxyisourate hydrolase | 5-Hydroxyisourate + H2O → 5-Hydroxy-2-oxo-4-ureido-2,5-dihydro-1H-imidazole-5-carboxylate | mitochondrion | 3.5.2.17 | KAL6754516.1 | -
ATS: allantoin synthetase | 5-Hydroxy-2-oxo-4-ureido-2,5-dihydro-1H-imidazole-5-carboxylate → Allantoin + CO2 + H+ | mitochondrion | - | - | -
btps: bis(5-nucleosyl)-tetraphosphatase (symmetrical) | H2O + ap4a → 2 ADP + 2 H+ | cytoplasm | - | - | -

Genes: KAL6753424.1, KAL6760378.1, KAL6751939.1, KAL6757871.1, KAL6763309.1, KAL6756411.1, KAL6748652.1, KAL6762151.1, KAL6754216.1, KAL6756940.1, KAL6750673.1, KAL6754516.1, KAL6749786.1, KAL6754955.1, KAL6765610.1, KAL6760364.1, KAL6745594.1, KAL6745568.1, KAL6751173.1, KAL6757949.1